Exchange/demand reaction in Clostridium sp L2 50
Subsystem of AGORA2 Clostridium sp L2 50, a genome-scale metabolic model of Clostridium sp L2 50, version 2.01. It holds 99 reactions and 111 genes.

1. Demand for ATP, Cytosolic (DM_atp_c_)
   ATP + H2O → ADP + H+ + phosphate  (cytosol)
   MetaNetX MNXR892

2. DNA replication (dreplication)
   → DNA replication  (cytosol)
   Genes: 411489.7.peg.1056 or (411489.7.peg.1083 and 411489.7.peg.1905 and 411489.7.peg.2422) or 411489.7.peg.1127 or 411489.7.peg.1151 or (411489.7.peg.1171 and 411489.7.peg.1173) or (411489.7.peg.1376 and 411489.7.peg.1442 and 411489.7.peg.1916 and 411489.7.peg.2438) or (411489.7.peg.1399 and 411489.7.peg.2078) or (411489.7.peg.1451 and 411489.7.peg.1452 and 411489.7.peg.1455 and 411489.7.peg.1456) or 411489.7.peg.2164 or 411489.7.peg.365 or 411489.7.peg.812 or (411489.7.peg.840 and 411489.7.peg.841) or (411489.7.peg.897 and 411489.7.peg.898)

3. Protein biosynthesis (pbiosynthesis)
   → Protein biosynthesis  (cytosol)
   Genes: 411489.7.peg.1055 and 411489.7.peg.1057 and 411489.7.peg.1112 and 411489.7.peg.1113 and 411489.7.peg.1152 and 411489.7.peg.1196 and 411489.7.peg.1197 and 411489.7.peg.1198 and 411489.7.peg.1329 and 411489.7.peg.1330 and 411489.7.peg.1378 and 411489.7.peg.14 and 411489.7.peg.1400 and 411489.7.peg.1457 and 411489.7.peg.1467 and 411489.7.peg.1474 and 411489.7.peg.1531 and 411489.7.peg.1532 and 411489.7.peg.1585 and 411489.7.peg.1718 and 411489.7.peg.1746 and 411489.7.peg.1747 and 411489.7.peg.1750 and 411489.7.peg.1751 and 411489.7.peg.1834 and 411489.7.peg.2029 and 411489.7.peg.2077 and 411489.7.peg.2169 and 411489.7.peg.2267 and 411489.7.peg.2277 and 411489.7.peg.2278 and 411489.7.peg.2283 and 411489.7.peg.2286 and 411489.7.peg.2287 and 411489.7.peg.2288 and 411489.7.peg.2289 and 411489.7.peg.2294 and 411489.7.peg.2295 and 411489.7.peg.2296 and 411489.7.peg.2297 and 411489.7.peg.2298 and 411489.7.peg.2299 and 411489.7.peg.2300 and 411489.7.peg.2301 and 411489.7.peg.2302 and 411489.7.peg.2303 and 411489.7.peg.2304 and 411489.7.peg.2305 and 411489.7.peg.2306 and 411489.7.peg.2307 and 411489.7.peg.2308 and 411489.7.peg.2309 and 411489.7.peg.2310 and 411489.7.peg.2311 and 411489.7.peg.2312 and 411489.7.peg.2313 and 411489.7.peg.2314 and 411489.7.peg.2434 and 411489.7.peg.246 and 411489.7.peg.2571 and 411489.7.peg.2604 and 411489.7.peg.293 and 411489.7.peg.497 and 411489.7.peg.601 and 411489.7.peg.697 and 411489.7.peg.750 and 411489.7.peg.751 and 411489.7.peg.800 and 411489.7.peg.802 and 411489.7.peg.815 and 411489.7.peg.852 and 411489.7.peg.872 and 411489.7.peg.904 and 411489.7.peg.969 and 411489.7.peg.973

4. RNA transcription (rtranscription)
   → RNA transcription  (cytosol)
   Genes: 411489.7.peg.1084 and 411489.7.peg.1458 and 411489.7.peg.15 and 411489.7.peg.1748 and 411489.7.peg.1749 and 411489.7.peg.2284 and 411489.7.peg.350 and 411489.7.peg.523 and 411489.7.peg.813 and 411489.7.peg.901 and 411489.7.peg.914

Boundary reactions, cytosol, leaves the system: 4-Hydroxy-benzyl alcohol; Sodium; Biotin; 5-Deoxyadenosine; teichuronic acid (GlcA + GalNac, 45 repeating unit); [ThiS protein].

Boundary reactions, cytosol, both ways: 4,5-dihydroxy-2,3-pentanedione; Produced biomass; Peptidoglycan polymer (n-1 subunits); Sulfur; Thiocarboxy-[ThiS protein].

Boundary reactions, extracellular space, both ways: 12-Dehydrocholate; 7-Aminoclonazepam; chenodeoxycholate; Acetate; Acetaldehyde; Adenosylcobalamin; L-alanine; 7-Amino Nitrozepam; L-arabinose; Biotin; Butyrate; calcium(2+); Cob(I)alamin; Cob(II)alamin; Cadmium; Chloramphenicol; Cholate; Citrate; Chloride; Carbon dioxide; Co2+; chromate; Cu2+; Clonazepam; Gemcitabine; 2,2-Difluorodeoxyuridine; glycochenodeoxycholate; 2-deoxy-D-ribose; Ethanol; Fe2+; Fe3+; Folate; Formate; D-Fructose; D-Galactose; glycocholate; D-glucose; L-glutamate; Glycine; proton; Water; Hg2+; L-histidine; Hypoxanthine; potassium; D-lactate; Lactulose; Maltose; Maltohexaose; maltotriose; D-Mannose; mannotriose (beta-1,4); D-Methionine; L-methionine; L-Methionine Sulfoxide; magnesium; Mn2+; Sodium; Nitrosochloramphenicol; Ammonium; NMN; Nitrazepam, Benzalin, Neozepam; O2; Lead; p-Cresol; hydrogenphosphate; (R)-Pantothenate; L-proline; Putrescine; Pyridoxamine; Pyridoxal; Pyridoxine; Reduced riboflavin; D-ribose; Riboflavin; sulfate; Spermidine; Stachyose; Taurine; taurocholate; taurochenodeoxycholate; uracil; aldehydo-D-xylose; Zinc.